Propanoate metabolism in Streptococcus agalactiae ZQ0910
Subsystem of AGORA2 Streptococcus agalactiae ZQ0910, a genome-scale metabolic model of Streptococcus agalactiae ZQ0910, version 2.01. It holds 10 reactions and 18 genes.

1. 2-Hydroxybutyrate:NAD+ Oxidoreductase, EC 1.1.1.27
   2-Hydroxybutyrate + NAD+ <-> 2-Oxobutanoate + H+ + NADH  (cytosol)
   Genes: WP_000197055.1 or WY5_RS111945 or WY5_RS115040 or QOR44_RS04470 [WP_000127487.1]

2. 2-Oxobutanoate formate lyase, EC 2.3.1.54
   2-Oxobutanoate + CoA -> Formate + Propanoyl-CoA  (cytosol)
   Genes: WY5_RS112190 or WY5_RS118330

3. Propanoyl-CoA:acetyl-CoA C-acyltransferase
   choloyl-CoA(4-) + Propanoyl-CoA <-> 3alpha,7alpha,12alpha-trihydroxy-24-oxo-5beta-cholestan-26-oyl-CoA(4-) + CoA  (cytosol)
   Genes: WP_000136503.1

4. Phosphate acetyltransferase, EC 2.3.1.8
   phosphate + Propanoyl-CoA -> CoA + Propanoyl phosphate  (cytosol)
   Genes: WP_032455489.1 or WY5_RS115625

5. Propionate kinase, EC 2.7.2.1
   ADP + Propanoyl phosphate <-> ATP + Propionate  (cytosol)
   Genes: WY5_RS111735 or WP_000047534.1

6. S 2 Methyl 3 oxopropanoyl CoA pyruvate carboxyltransferase
   (S)-methylmalonyl-CoA(5-) + Pyruvate <-> Oxaloacetate + Propanoyl-CoA  (cytosol)
   Genes: WP_001016473.1 or WY5_RS115405

7. Malonyl CoA pyruvate carboxytransferase
   Malonyl-CoA + Pyruvate <-> Acetyl-CoA + Oxaloacetate  (cytosol)
   Genes: WY5_RS115405 or WP_001016473.1

8. Acetoacetyl Coenzyme A:Acetate Coa-Transferase, EC 6.2.1.16
   Acetoacetate + ATP + CoA -> Acetoacetyl-CoA + AMP + Diphosphate  (cytosol)
   Genes: unknown gene and (WY5_RS112985 or QOR44_RS02590 [WP_000894050.1])

9. ATP:branched-chain-fatty-acid 1-phosphotransferase
   ATP + H+ + Isobutyrate, 2-Methylpropanoate <-> 2-Methylpropanoyl phosphate + ADP  (cytosol)
   Genes: QOR44_RS01920 [WP_000869695.1]

10. 3-Oxopropanoate:NADP+ oxidoreductase (decarboxylating, CoA-acetylating)
   CoA + 3-oxopropanoate + NADP+ <-> H+ + Malonyl-CoA + NADPH  (cytosol)
   Genes: WP_000542450.1 or WY5_RS115440

Genes: WP_000197055.1, WY5_RS111945, WY5_RS115040, QOR44_RS04470, WY5_RS112985, QOR44_RS02590, QOR44_RS01920, WY5_RS115405, WP_001016473.1, WP_000542450.1, WY5_RS115440, WY5_RS112190, WY5_RS118330, WY5_RS111735, WP_000047534.1, WP_000136503.1, WP_032455489.1, WY5_RS115625